purine nucleobases degradation II (anaerobic) in an organism or community that the file does not name
Subsystem of L_lactis_3A (DriesClose/Validation-PaRMMoSaHN), a genome-scale metabolic model of an organism or community that the file does not name. It holds 10 reactions and 7 genes.

- Phosphate + Acetyl-CoA <-> CoA + Acetylphosphate in the cytosol. acetyl-CoA:phosphate acetyltransferase (EC 2.3.1.8), encoded by EABAIN_08950. KEGG R00230; MetaNetX MNXR103319.
- ATP + Acetate <-> ADP + Acetylphosphate in the cytosol. ATP:acetate phosphotransferase (EC 2.7.2.1), encoded by EABAIN_11190 or EABAIN_11195. KEGG R00315; MetaNetX MNXR95269.
- NADP + 5-10-Methylenetetrahydrofolate <-> NADPH + 5-10-Methenyltetrahydrofolate in the cytosol. 5,10-methylenetetrahydrofolate:NADP+ oxidoreductase (EC 1.5.1.5), encoded by EABAIN_04590. KEGG R01220; MetaNetX MNXR101749.
- H2O + 5-10-Methenyltetrahydrofolate <-> H+ + 10-Formyltetrahydrofolate in the cytosol. 5,10-Methenyltetrahydrofolate 5-hydrolase(decyclizing) (EC 3.5.4.9), encoded by EABAIN_04590. KEGG R01655; MetaNetX MNXR101748.
- H+ + CO2 + Acetyl-CoA + 2 Reducedferredoxin <-> Pyruvate + CoA + 2 Oxidizedferredoxin in the cytosol. pyruvate ferredoxin oxidoreductase (EC 1.2.7.1), no gene assigned.
- L-Serine -> Pyruvate + NH3 in the cytosol. L-serine ammonia-lyase (EC 4.3.1.19, 4.2.1.16), encoded by EABAIN_04440 and EABAIN_04445. KEGG R00220, R00223; MetaNetX MNXR104339.
- L-Serine <-> H2O + Dehydroalanine in the cytosol. L-Serine hydro-lyase (deaminating) (EC 4.3.1.17, 4.2.1.13), encoded by EABAIN_04440 and EABAIN_04445. KEGG R00590; MetaNetX MNXR104344.
- H2O + Dehydroalanine -> Pyruvate + NH3 in the cytosol. 2-Aminoacrylate aminohydrolase (EC 4.3.1.17, 4.2.1.13), encoded by EABAIN_04440 and EABAIN_04445. KEGG R08698; MetaNetX MNXR94778.
- H2O + Glycine + 5-10-Methylenetetrahydrofolate <-> L-Serine + Tetrahydrofolate in the cytosol. 5,10-Methylenetetrahydrofolate:glycine hydroxymethyltransferase (EC 2.1.2.1), encoded by EABAIN_03080. KEGG R00945; MetaNetX MNXR100142.
- L-Serine + H4MPT -> H2O + Glycine + 5,10-Methylenetetrahydromethanopterin in the cytosol. 5,10-methylenetetrahydromethanopterin:glycine hydroxymethyltransferase (EC 2.1.2.1), encoded by EABAIN_03080. Closed in the default model.

Genes: EABAIN_04440, EABAIN_04445, EABAIN_08950, EABAIN_11190, EABAIN_11195, EABAIN_03080, EABAIN_04590